AGORA2 Lactobacillus ruminis DSM 20403 NBRC 102161: Reactions with no subsystem
Organism: Lactobacillus ruminis DSM 20403 NBRC 102161
1 reaction.

1. bio1
   0.0030965 10-Formyltetrahydrofolate + 0.0030965 2-Demethylmenaquinone 8 + 0.0030965 5-Methyltetrahydrofolate + 0.0030965 acyl carrier protein + 0.025011 Peptidoglycan polymer (n subunits) + 0.0030965 Adenosylcobalamin + 0.42793 L-alanine + 0.0030965 S-Adenosyl-L-methionine + 0.2467 L-arginine + 0.20083 L-asparagine + 0.20083 L-aspartate + 40.1102 ATP + 0.0030965 calcium(2+) + 0.0030965 Chloride + 0.010648 cardiolipin (tetraoctadecanoyl, n-C18:0) + 0.010648 cardiolipin (14-methyl-hexadecanoyl, anteiso-C17) + 0.010648 cardiolipin (15-methyl-hexadecanoyl, iso-C17) + 0.0030965 CoA + 0.0030965 Co2+ + 0.084104 CTP + 0.0030965 Cu2+ + 0.076147 L-cysteine + 0.018137 dATP + 0.013907 dCTP + 0.013907 dGTP + DNA replication + 0.018137 dTTP + 0.0030965 FAD + 0.0030965 Fe2+ + 0.0030965 Fe3+ + 0.21909 L-glutamine + 0.21909 L-glutamate + 0.50987 Glycine + 0.001806 glycerol teichoic acid (n=45), linked, unsubstituted + 0.001806 glycerol teichoic acid (n=45), linked, D-ala substituted + 0.001806 glycerol teichoic acid (n=45), linked, glucose substituted + 0.0030965 Reduced glutathione + 0.13541 GTP + 35.5403 H2O + 0.079264 L-histidine + 0.2418 L-isoleucine + 0.0030965 potassium + 0.37539 L-leucine + 0.28544 L-lysine + 0.1278 L-methionine + 0.0030965 magnesium + 0.0030965 Mn2+ + 0.0030965 Menaquinone 8 + 0.0030965 NAD+ + 0.0030965 NADP+ + 0.010648 phosphatidylethanolamine (dioctadecanoyl, n-C18:0) + 0.010648 Phosphatidylethanolamine (14-methyl-hexadecanoyl, anteiso-C17) + 0.010648 Phosphatidylethanolamine (15-methyl-hexadecanoyl, iso-C17) + 0.010648 Phosphatidylglycerol (dioctadecanoyl, n-C18:0) + 0.010648 Phosphatidylglycerol (14-methyl-hexadecanoyl, anteiso-C17) + 0.010648 Phosphatidylglycerol (15-methyl-hexadecanoyl, iso-C17) + 0.15452 L-phenylalanine + 0.0030965 Protoheme + 0.18435 L-proline + Protein biosynthesis + 0.0030965 Putrescine + 0.0030965 Pyridoxal 5-phosphate + 0.0030965 Ubiquinone-8 + 0.0030965 Riboflavin + RNA transcription + 0.17946 L-serine + 0.0030965 Siroheme + 0.0030965 sulfate + 0.0030965 Spermidine + 0.001885 minor teichoic acid (acetylgalactosamine glucose phosphate, n=30) + 0.0030965 5,6,7,8-Tetrahydrofolate + 0.0030965 Thiamine diphosphate + 0.21107 L-threonine + 0.047202 L-tryptophan + 0.12068 L-tyrosine + 0.025011 Undecaprenyl diphosphate + 0.090832 UTP + 0.35223 L-valine + 0.0030965 Zinc -> 0.025011 Peptidoglycan polymer (n-1 subunits) + 40 ADP + 0.0030965 apoprotein + Produced biomass + 0.0030965 Cobinamide + 0.0030965 5,6-Dimethylbenzimidazole + 40 H+ + 39.9969 phosphate + 0.48461 Diphosphate  (cytoplasm)